One subsystem of panAcinetobacter_pittii (opencobra/cobratoolbox), a genome-scale metabolic model of an organism or community that the file does not name: 16 reactions and 12 genes.

- L-alanine + H+ + Pimeloyl-CoA <=> 8-Amino-7-oxononanoate + CO2 + CoA in the cytosol. 8-amino-7-oxononanoate synthase (EC 2.3.1.47), encoded by g.3519.peg.3562.
- 8-Amino-7-oxononanoate + S-Adenosyl-L-methionine <=> S-Adenosyl-4-methylthio-2-oxobutanoate + 7,8-Diaminononanoate in the cytosol. adenosylmethionine-8-amino-7-oxononanoate transaminase (EC 2.6.1.62), encoded by 871585.3.peg.75.
- ATP + CO2 + 7,8-Diaminononanoate => ADP + Dethiobiotin + 3 H+ + phosphate in the cytosol. dethiobiotin synthase (EC 6.3.3.3), encoded by 871585.3.peg.78.
- S-Adenosyl-L-methionine + Dethiobiotin + Sulfur => Biotin + 5-Deoxyadenosine + H+ + L-methionine in the cytosol. Biotin synthase (EC 2.8.1.6), encoded by 871585.3.peg.895.
- L-alanine + H+ + Pimeloyl-ACP <=> 8-Amino-7-oxononanoate + acyl carrier protein + CO2 in the cytosol. 8-amino-7-oxononanoate synthase (pimeloyl-ACP) (EC 2.3.1.47), encoded by 871585.3.peg.76.
- Biotinyl-5-AMP + Diphosphate => ATP + Biotin + H+ in the cytosol. biotin-[acetyl-CoA-carboxylase] ligase, irreversible, encoded by g.31207.CDS.1764.
- Holocarboxylase (biotin covalent bound to Lys residue of apoC) + ATP + Bicarbonate => ADP + Carboxybiotin-carboxyl-carrier protein + H+ + phosphate in the cytosol. biotin-carboxyl-carrier-protein:carbon-dioxide ligase (ADP-forming), encoded by unknown gene and (g.3519.peg.80 or g.3519.peg.3147) and unknown gene and (g.3519.peg.960 or g.3519.peg.3147).
- H+ + Malonyl-[acyl-carrier protein] + Malonyl-CoA methyl ester => 3-ketoglutaryl-ACP methyl ester + CO2 + CoA in the cytosol. Malonyl-CoA condensation catalyzed by FabH, encoded by 1217689.3.peg.1631.
- 3-ketoglutaryl-ACP methyl ester + H+ + NADPH => 3-hydroxyglutaryl-ACP methyl ester + NADP+ in the cytosol. 3-ketoacyl-ACP-reductase (FabG), encoded by 1217689.3.peg.1631.
- 3-hydroxyglutaryl-ACP methyl ester => Enoylglutaryl-ACP methyl ester + H2O in the cytosol. 3-hydroxyacyl-ACP-dehydratase (FabZ), encoded by 1217689.3.peg.1631.
- Enoylglutaryl-ACP methyl ester + H+ + NADPH => Glutaryl-ACP methyl ester + NADP+ in the cytosol. Enoyl-ACP-reductase (FabI), encoded by 1217689.3.peg.1631.
- Glutaryl-ACP methyl ester + H+ + Malonyl-[acyl-carrier protein] => 3-ketopimeloyl-ACP methyl ester + acyl carrier protein + CO2 in the cytosol. Glutaryl-ACP condensation catalyzed by FabB or FabF, encoded by 1217689.3.peg.1631.
- 3-ketopimeloyl-ACP methyl ester + H+ + NADPH => 3-hydroxypimeloyl-ACP methyl ester + NADP+ in the cytosol. 3-ketoacyl-ACP-reductase (FabG), encoded by 1217689.3.peg.1631.
- 3-hydroxypimeloyl-ACP methyl ester => Enoylpimeloyl-ACP methyl ester + H2O in the cytosol. 3-hydroxyacyl-ACP-dehydratase (FabZ), encoded by 1217689.3.peg.1631.
- Enoylpimeloyl-ACP methyl ester + H+ + NADPH => NADP+ + Pimeloyl-ACP methyl ester in the cytosol. Enoyl-ACP-reductase (FabI), encoded by 871585.3.peg.77.
- H2O + Pimeloyl-ACP methyl ester => H+ + methanol + Pimeloyl-ACP in the cytosol. Cleavage of ester from pimeloyl-ACP methyl ester (BioH), encoded by 871585.3.peg.74.

Genes: 1217689.3.peg.1631, 871585.3.peg.75, g.3519.peg.3562, 871585.3.peg.76, g.31207.CDS.1764, g.3519.peg.80, g.3519.peg.3147, g.3519.peg.960, 871585.3.peg.895, 871585.3.peg.78, 871585.3.peg.77, 871585.3.peg.74

Subsystem: Biotin metabolism